Serinicoccus-marinus (paromita98/RECONSTRUCTION-OF-GENOME-SCALE-METABOLIC-MODEL): glycerophosphodiester degradation
Organism: Serinicoccus marinus
12 reactions and 1 gene.

- H2O + Glycerophosphocholine -> H+ + Choline + Glycerol-3-phosphate in the cytosol. sn-Glycero-3-phosphocholine glycerophosphohydrolase (EC 3.1.4.46), encoded by NZ_CP043808_1_1514780_1513986. KEGG R01030; MetaNetX MNXR100410.
- Glycerol-3-phosphate + Menaquinone 7 -> Glycerone-phosphate + mql7 in the cytosol. glycerol-3-phosphate dehydrogenase (menaquinone 7) (EC 1.1.5.3), no gene assigned.
- Glycerol-3-phosphate + Ubiquinone-8 -> Glycerone-phosphate + Ubiquinol-8 in the cytosol. sn-glycerol 3-phosphate:ubiquinone-8 oxidoreductase (EC 1.1.5.3), no gene assigned.
- Glycerol-3-phosphate + Menaquinone 8 -> Glycerone-phosphate + Menaquinol 8 in the cytosol. glycerol-3-phosphate dehydrogenase (menaquinone-8) (EC 1.1.5.3), no gene assigned.
- Glycerol-3-phosphate + 2-Demethylmenaquinone 8 -> Glycerone-phosphate + 2-Demethylmenaquinol 8 in the cytosol. anaerobic glycerol-3-phosphate dehydrogenase (EC 1.1.5.3), no gene assigned.
- Glycerol-3-phosphate + methylmenaquinone 7 -> Glycerone-phosphate + methymenaquinol 7 in the cytosol. glycerol-3-phosphate dehydrogenase (methylmenaquinone 7) (EC 1.1.5.3), no gene assigned.
- Glycerol-3-phosphate + Q -> Glycerone-phosphate + QH2 in the cytosol. sn-glycerol 3-phosphate:ubiquinone oxidoreductase (EC 1.1.5.3), no gene assigned.
- Glycerol-3-phosphate + Chinone -> Glycerone-phosphate + Quinol in the cytosol. sn-glycerol 3-phosphate:quinone oxidoreductase (EC 1.1.5.3), no gene assigned.
- H2O + sn-glycero-3-Phospho-1-inositol -> H+ + Glycerol-3-phosphate + L-Inositol in the cytosol. 1-(sn-glycero-3-phospho)-1D-myo-inositol glycerophosphohydrolase (EC 3.1.4.46), encoded by NZ_CP043808_1_1514780_1513986. KEGG R01193; MetaNetX MNXR100414.
- H2O + Glycerophosphoethanolamine -> H+ + Glycerol-3-phosphate + Aminoethanol in the cytosol. sn-Glycero-3-phosphoethanolamine glycerophosphohydrolase (EC 3.1.4.46), encoded by NZ_CP043808_1_1514780_1513986. KEGG R01470; MetaNetX MNXR100411.
- H2O + Glycerophosphoserine -> H+ + L-Serine + Glycerol-3-phosphate in the cytosol. Glycerophosphodiester phosphodiesterase (Glycerophosphoserine) (EC 3.1.4.46), encoded by NZ_CP043808_1_1514780_1513986. MetaNetX MNXR100412.
- H2O + Glycerophosphoglycerol -> H+ + Glycerol-3-phosphate + Glycerol in the cytosol. Glycerophosphodiester phosphodiesterase (Glycerophosphoglycerol) (EC 3.1.4.46), encoded by NZ_CP043808_1_1514780_1513986. MetaNetX MNXR100413.